Phenylalanine, tyrosine and tryptophan biosynthesis in Vibrio fischeri (strain ATCC 700601 / ES114)
Subsystem of Path2Models BMID000000141632, a genome-scale metabolic model of Vibrio fischeri (strain ATCC 700601 / ES114). It holds 31 reactions and 47 genes.
The model assigns no subsystems; reactions are grouped by the KEGG pathway of their KEGG reaction, so a group may be only a fragment of its pathway. Arrows are two-way because the pipeline did not curate directions.

1. L-serine hydro-lyase [adding 1-C-(indol-3-yl)glycerol 3-phosphate; L-tryptophan and glyceraldehyde-3-phosphate-forming] (MNXR5139_i), EC 4.2.1.20
   H2O + D-glyceraldehyde 3-phosphate + L-tryptophan zwitterion ⇌ L-serine + (1S,2R)-1-C-(indol-3-yl)glycerol 3-phosphate(2-)  (intracellular)
   Genes: trpA [VF_1027] or trpB [VF_1028] or MetaCyc_GIWP_1083_MONOMER or MetaCyc_GIWP_1084_MONOMER
   KEGG R02722

2. (1S,2R)-1-C-(indol-3-yl)glycerol 3-phosphate D-glyceraldehyde-3-phosphate-lyase (MNXR5141_i), EC 4.1.2.8, 4.2.1.20
   indole + D-glyceraldehyde 3-phosphate ⇌ (1S,2R)-1-C-(indol-3-yl)glycerol 3-phosphate(2-)  (intracellular)
   Genes: trpA [VF_1027] or MetaCyc_GIWP_1083_MONOMER or MetaCyc_GIWP_1084_MONOMER
   KEGG R02340

3. 1-(2-Carboxyphenylamino)-1-deoxy-D-ribulose-5-phosphate carboxy-lyase(cyclizing) (MNXR3091_i), EC 4.1.1.48
   H(+) + 1-(2-carboxylatophenylamino)-1-deoxy-D-ribulose 5-phosphate(3-) ⇌ CO(2) + H2O + (1S,2R)-1-C-(indol-3-yl)glycerol 3-phosphate(2-)  (intracellular)
   Genes: trpCF [VF_1029] or MetaCyc_GIWP_1085_MONOMER
   KEGG R03508

4. prephenate hydro-lyase (decarboxylating; phenylpyruvate-forming) (MNXR4404_i), EC 1.3.1.12, 4.2.1.51, 4.2.1.91
   H(+) + prephenate ⇌ CO(2) + H2O + keto-phenylpyruvate  (intracellular)
   Genes: VF_RS06575 [VF_1270] or pheA [VF_0561] or MetaCyc_GIWP_590_MONOMER or MetaCyc_GIWP_1333_MONOMER
   KEGG R01373

5. L-arogenate hydro-lyase (decarboxylating; L-phenylalanine-forming) (MNXR8552_i), EC 4.2.1.51, 4.2.1.91
   H(+) + L-arogenate(1-) ⇌ CO(2) + H2O + L-phenylalanine  (intracellular)
   Genes: VF_RS06575 [VF_1270] or pheA [VF_0561]
   KEGG R00691

6. Prephenate:NAD+ oxidoreductase(decarboxylating) (MNXR4402_i), EC 1.3.1.12, 1.3.1.43, 1.3.1.52
   prephenate + NAD(+) ⇌ NADH(2-) + CO(2) + 3-(4-hydroxyphenyl)pyruvate  (intracellular)
   Genes: tyrA [VF_0554] or MetaCyc_GIWP_583_MONOMER
   KEGG R01728

7. L-tyrosine:2-oxoglutarate aminotransferase (MNXR32524_i), EC 2.6.1.1, 2.6.1.5, 2.6.1.57, 2.6.1.9
   2-oxoglutarate + L-tyrosine zwitterion ⇌ 3-(4-hydroxyphenyl)pyruvate + L-glutamate  (intracellular)
   Genes: VF_RS14890 [VF_A0283] or hisC [VF_1014] or VF_RS07670 [VF_1488] or MetaCyc_GIWP_3026_MONOMER
   KEGG R00734

8. Prephenate:NADP+ oxidoreductase(decarboxylating) (MNXR4403_i), EC 1.3.1.13, 1.3.1.43
   CO(2) + 3-(4-hydroxyphenyl)pyruvate + NADPH ⇌ NADP(+) + prephenate  (intracellular)
   Genes: tyrA [VF_0554]
   KEGG R01730

9. Shikimate:NADP+ 3-oxidoreductase (MNXR55917_i), EC 1.1.1.25, 1.1.1.282
   H(+) + NADPH + 3-Dehydroshikimate ⇌ NADP(+) + shikimate  (intracellular)
   Genes: aroE [VF_2535] or MetaCyc_GIWP_2697_MONOMER
   KEGG R02413

10. ATP:shikimate 3-phosphotransferase (MNXR4842_i), EC 2.7.1.71
   H(+) + 3-phosphoshikimate + ADP ⇌ ATP + shikimate  (intracellular)
   Genes: aroK [VF_2292] or MetaCyc_GIWP_2417_MONOMER
   KEGG R02412

11. Shikimate:pyrroloquinoline-quinone 3-oxidoreductase (MNXR59365_i), EC 1.1.5.8, 1.1.99.25
   3-Dehydroshikimate + pyrroloquinoline quinol(3-) ⇌ pyrroloquinoline quinone + shikimate  (intracellular)
   Genes: aroE [VF_2535]
   KEGG R02415

12. shikimate:NAD+ 3-oxidoreductase (MNXR56274_i), EC 1.1.1.-, 1.1.1.25, 1.1.1.282
   H(+) + NADH(2-) + 3-Dehydroshikimate ⇌ shikimate + NAD(+)  (intracellular)
   Genes: aroE [VF_2535]
   KEGG R06847

13. L-phenylalanine:NAD+ oxidoreductase (deaminating) (MNXR7121_i), EC 1.4.1.20, 1.4.1.9
   H2O + NAD(+) + L-phenylalanine ⇌ H(+) + NADH(2-) + NH4(+) + keto-phenylpyruvate  (intracellular)
   Genes: hisC [VF_1014] or VF_RS07670 [VF_1488] or VF_RS14890 [VF_A0283]
   KEGG R00688

14. chorismate pyruvate-lyase (amino-accepting; anthranilate-forming) (MNXR729_i), EC 4.1.3.27
   H(+) + anthranilate + H2O + pyruvate ⇌ NH4(+) + chorismate(2-)  (intracellular)
   Genes: VF_RS05375 [VF_1032] or VF_1033 or VF_2602
   KEGG R00985

15. 5-O-(1-Carboxyvinyl)-3-phosphoshikimate phosphate-lyase (chorismate-forming) (MNXR1160_i), EC 4.2.3.5
   chorismate(2-) + phosphate ⇌ 5-O-(1-carboxylatovinyl)-3-phosphonatoshikimate  (intracellular)
   Genes: aroC [VF_1805] or MetaCyc_GIWP_1908_MONOMER
   KEGG R01714

16. Phosphoenolpyruvate:3-phosphoshikimate 5-O-(1-carboxyvinyl)-transferase (MNXR4464_i), EC 2.5.1.19
   3-phosphoshikimate + phosphoenolpyruvate ⇌ 5-O-(1-carboxylatovinyl)-3-phosphonatoshikimate + phosphate  (intracellular)
   Genes: aroA [VF_1761] or MetaCyc_GIWP_1862_MONOMER
   KEGG R03460

17. Chorismate pyruvate-lyase (amino-accepting) (MNXR32743_i), EC 4.1.3.27
   H(+) + anthranilate + pyruvate + L-glutamate ⇌ chorismate(2-) + L-glutamine zwitterion  (intracellular)
   Genes: VF_RS05375 [VF_1032] or VF_1033 or VF_2602 or MetaCyc_GIWP_2587_MONOMER or MetaCyc_GIWP_1087_MONOMER or MetaCyc_GIWP_1088_MONOMER or MetaCyc_GIWP_1089_MONOMER or MetaCyc_GIWP_1239_MONOMER or MetaCyc_GIWP_2410_MONOMER
   KEGG R00986

18. Chorismate pyruvatemutase (MNXR1159_i), EC 5.4.99.5
   chorismate(2-) ⇌ prephenate  (intracellular)
   Genes: tyrA [VF_0554] or pheA [VF_0561] or MetaCyc_GIWP_590_MONOMER or MetaCyc_GIWP_583_MONOMER
   KEGG R01715

19. L-arogenate:2-oxoglutarate aminotransferase (MNXR8691_i), EC 2.6.1.57, 2.6.1.78
   oxaloacetate + L-arogenate(1-) ⇌ L-aspartate(1-) + prephenate  (intracellular)
   Genes: VF_RS07670 [VF_1488]
   KEGG R01731

20. L-arogenate:2-oxoglutarate aminotransferase (MNXR33976_i), EC 2.6.1.79
   2-oxoglutarate + L-arogenate(1-) ⇌ prephenate + L-glutamate  (intracellular)
   Genes: VF_RS07670 [VF_1488]
   KEGG R07276

21. L-Phenylalanine:2-oxoglutarate aminotransferase (MNXR32168_i), EC 2.6.1.1, 2.6.1.24, 2.6.1.42, 2.6.1.5, 2.6.1.57, 2.6.1.58, 2.6.1.60, 2.6.1.7, 2.6.1.9
   2-oxoglutarate + L-phenylalanine ⇌ keto-phenylpyruvate + L-glutamate  (intracellular)
   Genes: VF_RS07670 [VF_1488] or hisC [VF_1014] or VF_RS14890 [VF_A0283] or MetaCyc_GIWP_1561_MONOMER or MetaCyc_GIWP_1766_MONOMER or MetaCyc_GIWP_3026_MONOMER
   KEGG R00694

22. L-Phenylalanine:oxygen oxidoreductase (deaminating) (MNXR10200_i), EC 1.4.3.2
   H2O + dioxygen + L-phenylalanine ⇌ NH4(+) + keto-phenylpyruvate + hydrogen peroxide  (intracellular)
   Genes: hisC [VF_1014] or VF_RS07670 [VF_1488] or VF_RS14890 [VF_A0283]
   KEGG R00689

23. L-Tyrosine:oxygen oxidoreductase (deaminating) (MNXR14134_i), EC 1.4.3.2
   H(+) + H2O + dioxygen + L-tyrosine zwitterion ⇌ H(+) + NH4(+) + 3-(4-hydroxyphenyl)pyruvate + hydrogen peroxide  (intracellular)
   Genes: hisC [VF_1014] or VF_RS07670 [VF_1488] or VF_RS14890 [VF_A0283]
   KEGG R00729

24. L-tyrosine:pyruvate aminotransferase (MNXR18726_i), EC 2.6.1.58
   pyruvate + L-tyrosine zwitterion ⇌ 3-(4-hydroxyphenyl)pyruvate + L-alanine zwitterion  (intracellular)
   Genes: hisC [VF_1014] or VF_RS07670 [VF_1488] or VF_RS14890 [VF_A0283]
   KEGG R09254

25. L-phenylalanine:pyruvate aminotransferase (MNXR8072_i), EC 2.6.1.58
   pyruvate + L-phenylalanine ⇌ keto-phenylpyruvate + L-alanine zwitterion  (intracellular)
   Genes: hisC [VF_1014] or VF_RS07670 [VF_1488] or VF_RS14890 [VF_A0283]
   KEGG R00692

26. L-serine hydro-lyase (adding indole; L-tryptophan-forming) (MNXR5140_i), EC 4.2.1.122, 4.2.1.20
   H2O + L-tryptophan zwitterion ⇌ indole + L-serine  (intracellular)
   Genes: trpB [VF_1028] or trpA [VF_1027] or MetaCyc_GIWP_1083_MONOMER or MetaCyc_GIWP_1084_MONOMER
   KEGG R00674

27. Phosphoenolpyruvate:D-erythrose-4-phosphate C-(1-carboxyvinyl)transferase (phosphate hydrolysing, 2-carboxy-2-oxoethyl-forming) (MNXR1486_i), EC 2.5.1.54, 4.1.2.15
   H2O + D-erythrose 4-phosphate(2-) + phosphoenolpyruvate ⇌ 7-phospho-2-dehydro-3-deoxy-D-arabino-heptonate + phosphate  (intracellular)
   Genes: VF_RS02870 [VF_0553] or VF_RS06425 [VF_1241] or aroG [VF_A0394] or MetaCyc_GIWP_3136_MONOMER or MetaCyc_GIWP_582_MONOMER or MetaCyc_GIWP_1302_MONOMER
   KEGG R01826

28. 2-Dehydro-3-deoxy-D-arabino-heptonate 7-phosphate phosphate-lyase (cyclyzing) (MNXR1594_i), EC 4.2.3.4, 4.6.1.3
   (-)-3-dehydroquinate + phosphate ⇌ 7-phospho-2-dehydro-3-deoxy-D-arabino-heptonate  (intracellular)
   Genes: aroB [VF_2291] or MetaCyc_GIWP_2416_MONOMER
   KEGG R03083

29. N-(5-Phospho-D-ribosyl)anthranilate:pyrophosphate phosphoribosyl-transferase (MNXR55047_i), EC 2.4.2.18
   anthranilate + 5-phosphoribosyl diphosphate ⇌ diphosphate(3-) + N-(5-phosphonato-beta-D-ribosyl)anthranilate  (intracellular)
   Genes: trpD [VF_1031] or MetaCyc_GIWP_1086_MONOMER
   KEGG R01073

30. N-(5-Phospho-beta-D-ribosyl)anthranilate ketol-isomerase (MNXR4422_i), EC 5.3.1.24
   N-(5-phosphonato-beta-D-ribosyl)anthranilate ⇌ 1-(2-carboxylatophenylamino)-1-deoxy-D-ribulose 5-phosphate(3-)  (intracellular)
   Genes: trpCF [VF_1029] or MetaCyc_GIWP_1085_MONOMER
   KEGG R03509

31. 3-Dehydroquinate hydro-lyase (MNXR55233_i), EC 4.2.1.10
   H2O + 3-Dehydroshikimate ⇌ (-)-3-dehydroquinate  (intracellular)
   Genes: aroQ [VF_2385] or MetaCyc_GIWP_2513_MONOMER
   KEGG R03084

Genes: trpA, trpB, MetaCyc_GIWP_1083_MONOMER, MetaCyc_GIWP_1084_MONOMER, VF_RS14890, hisC, VF_RS07670, MetaCyc_GIWP_3026_MONOMER, MetaCyc_GIWP_1561_MONOMER, MetaCyc_GIWP_1766_MONOMER, VF_RS02870, VF_RS06425, aroG, MetaCyc_GIWP_3136_MONOMER, MetaCyc_GIWP_582_MONOMER, MetaCyc_GIWP_1302_MONOMER, aroC, MetaCyc_GIWP_1908_MONOMER, trpCF, MetaCyc_GIWP_1085_MONOMER, trpD, MetaCyc_GIWP_1086_MONOMER, VF_RS05375, VF_1033, VF_2602, MetaCyc_GIWP_2587_MONOMER, MetaCyc_GIWP_1087_MONOMER, MetaCyc_GIWP_1088_MONOMER, MetaCyc_GIWP_1089_MONOMER, MetaCyc_GIWP_1239_MONOMER, MetaCyc_GIWP_2410_MONOMER, tyrA, pheA, MetaCyc_GIWP_590_MONOMER, MetaCyc_GIWP_583_MONOMER, VF_RS06575, MetaCyc_GIWP_1333_MONOMER, aroA, MetaCyc_GIWP_1862_MONOMER, aroK, MetaCyc_GIWP_2417_MONOMER, aroE, MetaCyc_GIWP_2697_MONOMER, aroQ, MetaCyc_GIWP_2513_MONOMER, aroB, MetaCyc_GIWP_2416_MONOMER